Biosynthesis of secondary metabolites - Bacteroides fragilis BOB25 (part 1 of 2)
KEGG pathway bfb01110
Organism: Bacteroides fragilis BOB25 (Prokaryotes > Bacteria > Bacteroidota > Bacteroides)
Derived from the reference map by orthology, which does not show that the pathway is active here.
Class: Pathway map

## Valine/isoleucine biosynthesis, pyruvate => valine / 2-oxobutanoate => isoleucine (module M00019, complete in this genome)
1. Pyruvate <=> (S)-2-Acetolactate. (S)-2-Acetolactate + CO2 <=> 2 Pyruvate (R00226, EC 2.2.1.6). Catalysed by acetolactate synthase I/II/III large subunit: VU15_16855; acetolactate synthase I/III small subunit: VU15_16850.
2. (S)-2-Acetolactate <=> 3-Hydroxy-3-methyl-2-oxobutanoic acid (R05071, EC 1.1.1.86). Catalysed by ketol-acid reductoisomerase: VU15_16835.
3. 3-Hydroxy-3-methyl-2-oxobutanoic acid <=> (R)-2,3-Dihydroxy-3-methylbutanoate. (R)-2,3-Dihydroxy-3-methylbutanoate + NADP+ <=> 3-Hydroxy-3-methyl-2-oxobutanoic acid + NADPH + H+ (R04440, EC 1.1.1.86). Catalysed by ketol-acid reductoisomerase: VU15_16835.
Alternative to steps 2-3: (S)-2-Acetolactate => (R)-2,3-Dihydroxy-3-methylbutanoate. (R)-2,3-Dihydroxy-3-methylbutanoate + NADP+ <=> (S)-2-Acetolactate + NADPH + H+ (R04439, EC 1.1.1.86). Catalysed by ketol-acid reductoisomerase: VU15_16835.
4. (R)-2,3-Dihydroxy-3-methylbutanoate <=> 3-Methyl-2-oxobutanoic acid. (R)-2,3-Dihydroxy-3-methylbutanoate <=> 3-Methyl-2-oxobutanoic acid + H2O (R04441, EC 4.2.1.9). Catalysed by dihydroxy-acid dehydratase: VU15_16860.
5. 3-Methyl-2-oxobutanoic acid <=> L-Valine. L-Valine + 2-Oxoglutarate <=> 3-Methyl-2-oxobutanoic acid + L-Glutamate (R01214, EC 2.6.1.42). Catalysed by branched-chain amino acid aminotransferase: VU15_17980.
6. New starting compound: 2-Oxobutanoate <=> (S)-2-Aceto-2-hydroxybutanoate. Pyruvate + 2-Oxobutanoate <=> (S)-2-Aceto-2-hydroxybutanoate + CO2 (R08648, EC 2.2.1.6). Catalysed by acetolactate synthase I/II/III large subunit: VU15_16855; acetolactate synthase I/III small subunit: VU15_16850.
7. (S)-2-Aceto-2-hydroxybutanoate <=> (R)-3-Hydroxy-3-methyl-2-oxopentanoate (R05069, EC 1.1.1.86). Catalysed by ketol-acid reductoisomerase: VU15_16835.
8. (R)-3-Hydroxy-3-methyl-2-oxopentanoate <=> (R)-2,3-Dihydroxy-3-methylpentanoate. (R)-2,3-Dihydroxy-3-methylpentanoate + NADP+ <=> (R)-3-Hydroxy-3-methyl-2-oxopentanoate + NADPH + H+ (R05068, EC 1.1.1.86). Catalysed by ketol-acid reductoisomerase: VU15_16835.
9. (R)-2,3-Dihydroxy-3-methylpentanoate <=> (S)-3-Methyl-2-oxopentanoic acid. (R)-2,3-Dihydroxy-3-methylpentanoate <=> (S)-3-Methyl-2-oxopentanoic acid + H2O (R05070, EC 4.2.1.9). Catalysed by dihydroxy-acid dehydratase: VU15_16860.
10. (S)-3-Methyl-2-oxopentanoic acid <=> L-Isoleucine. L-Isoleucine + 2-Oxoglutarate <=> (S)-3-Methyl-2-oxopentanoic acid + L-Glutamate (R02199, EC 2.6.1.42). Catalysed by branched-chain amino acid aminotransferase: VU15_17980.

## Histidine biosynthesis, PRPP => histidine (module M00026, complete in this genome)
1. 5-Phospho-alpha-D-ribose 1-diphosphate <=> 1-(5-Phospho-D-ribosyl)-ATP. 1-(5-Phospho-D-ribosyl)-ATP + Diphosphate <=> ATP + 5-Phospho-alpha-D-ribose 1-diphosphate (R01071, EC 2.4.2.17). Catalysed by ATP phosphoribosyltransferase: VU15_13635.
2. 1-(5-Phospho-D-ribosyl)-ATP <=> Phosphoribosyl-AMP. 1-(5-Phospho-D-ribosyl)-ATP + H2O <=> Phosphoribosyl-AMP + Diphosphate (R04035, EC 3.6.1.31). Catalysed by phosphoribosyl-AMP cyclohydrolase / phosphoribosyl-ATP pyrophosphohydrolase: VU15_12955.
3. Phosphoribosyl-AMP <=> 5-(5-Phospho-D-ribosylaminoformimino)-1-(5-phosphoribosyl)-imidazole-4-carboxamide. Phosphoribosyl-AMP + H2O <=> 5-(5-Phospho-D-ribosylaminoformimino)-1-(5-phosphoribosyl)-imidazole-4-carboxamide (R04037, EC 3.5.4.19). Catalysed by phosphoribosyl-AMP cyclohydrolase / phosphoribosyl-ATP pyrophosphohydrolase: VU15_12955.
4. 5-(5-Phospho-D-ribosylaminoformimino)-1-(5-phosphoribosyl)-imidazole-4-carboxamide <=> N-(5'-Phospho-D-1'-ribulosylformimino)-5-amino-1-(5''-phospho-D-ribosyl)-4-imidazolecarboxamide (R04640, EC 5.3.1.16). Catalysed by phosphoribosylformimino-5-aminoimidazole carboxamide ribotide isomerase: VU15_12965.
5. N-(5'-Phospho-D-1'-ribulosylformimino)-5-amino-1-(5''-phospho-D-ribosyl)-4-imidazolecarboxamide <=> D-erythro-1-(Imidazol-4-yl)glycerol 3-phosphate. N-(5'-Phospho-D-1'-ribulosylformimino)-5-amino-1-(5''-phospho-D-ribosyl)-4-imidazolecarboxamide + L-Glutamine <=> D-erythro-1-(Imidazol-4-yl)glycerol 3-phosphate + 1-(5'-Phosphoribosyl)-5-amino-4-imidazolecarboxamide + L-Glutamate (R04558, EC 4.3.2.10). Catalysed by imidazole glycerol-phosphate synthase subunit HisF: VU15_12960; imidazole glycerol-phosphate synthase subunit HisH: hisH (VU15_12970).
6. D-erythro-1-(Imidazol-4-yl)glycerol 3-phosphate <=> 3-(Imidazol-4-yl)-2-oxopropyl phosphate. D-erythro-1-(Imidazol-4-yl)glycerol 3-phosphate <=> 3-(Imidazol-4-yl)-2-oxopropyl phosphate + H2O (R03457, EC 4.2.1.19). Catalysed by imidazoleglycerol-phosphate dehydratase / histidinol-phosphatase: VU15_13620.
7. 3-(Imidazol-4-yl)-2-oxopropyl phosphate <=> L-Histidinol phosphate. L-Histidinol phosphate + 2-Oxoglutarate <=> 3-(Imidazol-4-yl)-2-oxopropyl phosphate + L-Glutamate (R03243, EC 2.6.1.9). Catalysed by histidinol-phosphate aminotransferase: VU15_13625.
8. L-Histidinol phosphate <=> L-Histidinol. L-Histidinol phosphate + H2O <=> L-Histidinol + Orthophosphate (R03013, EC 3.1.3.15). Catalysed by imidazoleglycerol-phosphate dehydratase / histidinol-phosphatase: VU15_13620; histidinol-phosphatase (PHP family): VU15_04095, VU15_06670.
9. L-Histidinol <=> L-Histidinal. L-Histidinol + NAD+ <=> L-Histidinal + NADH + H+ (R03012, EC 1.1.1.23). Catalysed by histidinol dehydrogenase: VU15_13630.
10. L-Histidinal <=> L-Histidine. L-Histidinal + H2O + NAD+ <=> L-Histidine + NADH + H+ (R01163, EC 1.1.1.23). Catalysed by histidinol dehydrogenase: VU15_13630.

## Lysine biosynthesis, DAP aminotransferase pathway, aspartate => lysine (module M00527, complete in this genome)
1. L-Aspartate <=> 4-Phospho-L-aspartate. ATP + L-Aspartate <=> ADP + 4-Phospho-L-aspartate (R00480, EC 2.7.2.4). Catalysed by aspartate kinase: VU15_02050, VU15_12945; bifunctional aspartokinase / homoserine dehydrogenase 1: VU15_02210.
2. 4-Phospho-L-aspartate <=> L-Aspartate 4-semialdehyde. L-Aspartate 4-semialdehyde + Orthophosphate + NADP+ <=> 4-Phospho-L-aspartate + NADPH + H+ (R02291, EC 1.2.1.11). Catalysed by aspartate-semialdehyde dehydrogenase: VU15_01470.
3. L-Aspartate 4-semialdehyde <=> (2S,4S)-4-Hydroxy-2,3,4,5-tetrahydrodipicolinate. L-Aspartate 4-semialdehyde + Pyruvate <=> (2S,4S)-4-Hydroxy-2,3,4,5-tetrahydrodipicolinate + H2O (R10147, EC 4.3.3.7). Catalysed by 4-hydroxy-tetrahydrodipicolinate synthase: VU15_10600.
4. (2S,4S)-4-Hydroxy-2,3,4,5-tetrahydrodipicolinate <=> 2,3,4,5-Tetrahydrodipicolinate. 2,3,4,5-Tetrahydrodipicolinate + NAD+ + H2O <=> (2S,4S)-4-Hydroxy-2,3,4,5-tetrahydrodipicolinate + NADH + H+ (R04198, EC 1.17.1.8). Catalysed by 4-hydroxy-tetrahydrodipicolinate reductase: VU15_00270. Alternatively: 2,3,4,5-Tetrahydrodipicolinate + NADP+ + H2O <=> (2S,4S)-4-Hydroxy-2,3,4,5-tetrahydrodipicolinate + NADPH + H+ (R04199, EC 1.17.1.8). Catalysed by 4-hydroxy-tetrahydrodipicolinate reductase: VU15_00270.
5. 2,3,4,5-Tetrahydrodipicolinate <=> LL-2,6-Diaminoheptanedioate. LL-2,6-Diaminoheptanedioate + 2-Oxoglutarate <=> 2,3,4,5-Tetrahydrodipicolinate + L-Glutamate + H2O (R07613, EC 2.6.1.83). Catalysed by LL-diaminopimelate aminotransferase: VU15_11880, VU15_17680.
6. LL-2,6-Diaminoheptanedioate <=> meso-2,6-Diaminoheptanedioate (R02735, EC 5.1.1.7). Catalysed by diaminopimelate epimerase: VU15_11875.
7. meso-2,6-Diaminoheptanedioate <=> L-Lysine. meso-2,6-Diaminoheptanedioate <=> L-Lysine + CO2 (R00451, EC 4.1.1.20). Catalysed by diaminopimelate decarboxylase: VU15_12940.

## Tryptophan biosynthesis, chorismate => tryptophan (module M00023, complete in this genome)
1. Chorismate <=> Anthranilate. Chorismate + Ammonia <=> Anthranilate + Pyruvate + H2O (R00985, EC 4.1.3.27). Catalysed by anthranilate synthase component I: VU15_11915; anthranilate synthase component II: VU15_11920. Alternatively: Chorismate + L-Glutamine <=> Anthranilate + Pyruvate + L-Glutamate (R00986, EC 4.1.3.27). Catalysed by anthranilate synthase component I: VU15_11915; anthranilate synthase component II: VU15_11920.
2. Anthranilate <=> N-(5-Phospho-D-ribosyl)anthranilate. N-(5-Phospho-D-ribosyl)anthranilate + Diphosphate <=> Anthranilate + 5-Phospho-alpha-D-ribose 1-diphosphate (R01073, EC 2.4.2.18). Catalysed by anthranilate phosphoribosyltransferase: VU15_11925.
3. N-(5-Phospho-D-ribosyl)anthranilate <=> 1-(2-Carboxyphenylamino)-1-deoxy-D-ribulose 5-phosphate (R03509, EC 5.3.1.24). Catalysed by phosphoribosylanthranilate isomerase: VU15_11935.
4. 1-(2-Carboxyphenylamino)-1-deoxy-D-ribulose 5-phosphate <=> Indoleglycerol phosphate. 1-(2-Carboxyphenylamino)-1-deoxy-D-ribulose 5-phosphate <=> Indoleglycerol phosphate + CO2 + H2O (R03508, EC 4.1.1.48). Catalysed by indole-3-glycerol phosphate synthase: VU15_11930.
5. Indoleglycerol phosphate <=> L-Tryptophan. L-Serine + Indoleglycerol phosphate <=> L-Tryptophan + D-Glyceraldehyde 3-phosphate + H2O (R02722, EC 4.2.1.20). Catalysed by tryptophan synthase alpha chain: VU15_11940; tryptophan synthase beta chain: VU15_11910; tryptophan synthase beta chain: VU15_05365.

## Pantothenate biosynthesis, valine/L-aspartate => pantothenate (module M00119, complete in this genome)
1. L-Valine <=> 3-Methyl-2-oxobutanoic acid. Reaction R01214 (VU15_17980), as in step 5 of module M00019.
2. 3-Methyl-2-oxobutanoic acid <=> 2-Dehydropantoate. 5,10-Methylenetetrahydrofolate + 3-Methyl-2-oxobutanoic acid + H2O <=> Tetrahydrofolate + 2-Dehydropantoate (R01226, EC 2.1.2.11). Catalysed by 3-methyl-2-oxobutanoate hydroxymethyltransferase: VU15_09380.
3. 2-Dehydropantoate <=> (R)-Pantoate. (R)-Pantoate + NADP+ <=> 2-Dehydropantoate + NADPH + H+ (R02472, EC 1.1.1.169). Catalysed by 2-dehydropantoate 2-reductase: VU15_21260.
4. New starting compound: L-Aspartate <=> beta-Alanine. L-Aspartate <=> beta-Alanine + CO2 (R00489, EC 4.1.1.11, 4.1.1.15). Catalysed by aspartate 1-decarboxylase: VU15_04310; glutamate decarboxylase: VU15_01515.
5. (R)-Pantoate + beta-Alanine <=> Pantothenate. ATP + (R)-Pantoate + beta-Alanine <=> AMP + Diphosphate + Pantothenate (R02473, EC 6.3.2.1). Catalysed by pantoate--beta-alanine ligase: VU15_04305.

## dTDP-L-Rha biosynthesis, Glc-1P => dTDP-L-Rha (module M00793, complete in this genome)
1. D-Glucose 1-phosphate <=> dTDP-glucose. dTTP + D-Glucose 1-phosphate <=> Diphosphate + dTDP-glucose (R02328, EC 2.7.7.24). Catalysed by glucose-1-phosphate thymidylyltransferase: VU15_03380, VU15_04710, VU15_16360, VU15_16625.
2. dTDP-glucose <=> dTDP-4-oxo-6-deoxy-D-glucose. dTDP-glucose <=> dTDP-4-oxo-6-deoxy-D-glucose + H2O (R06513, EC 4.2.1.46). Catalysed by dTDP-glucose 4,6-dehydratase: VU15_03390, VU15_16620.
3. dTDP-4-oxo-6-deoxy-D-glucose <=> dTDP-4-dehydro-beta-L-rhamnose (R06514, EC 5.1.3.13). Catalysed by dTDP-4-dehydrorhamnose 3,5-epimerase: VU15_03385, VU15_09970, VU15_16355.
4. dTDP-4-dehydro-beta-L-rhamnose <=> dTDP-L-rhamnose. dTDP-L-rhamnose + NADP+ <=> dTDP-4-dehydro-beta-L-rhamnose + NADPH + H+ (R02777, EC 1.1.1.133). Catalysed by dTDP-4-dehydrorhamnose reductase: VU15_05650, VU15_07845, VU15_09525.

## Cysteine biosynthesis, serine => cysteine (module M00021, complete in this genome)
1. L-Serine <=> O-Acetyl-L-serine. L-Serine + Acetyl-CoA <=> O-Acetyl-L-serine + CoA (R00586, EC 2.3.1.30). Catalysed by serine O-acetyltransferase: VU15_00060, VU15_12530, VU15_17555.
2. O-Acetyl-L-serine + Hydrogen sulfide <=> L-Cysteine. O-Acetyl-L-serine + Hydrogen sulfide <=> L-Cysteine + Acetate (R00897, EC 2.5.1.47). Catalysed by cysteine synthase: VU15_15315, VU15_21240.

## Riboflavin biosynthesis, plants and bacteria, GTP => riboflavin/FMN/FAD (module M00125, partly present)
1. GTP <=> 2,5-Diamino-6-(5-phospho-D-ribosylamino)pyrimidin-4(3H)-one. GTP + 4 H2O <=> Formate + 2,5-Diamino-6-(5-phospho-D-ribosylamino)pyrimidin-4(3H)-one + 2 Orthophosphate (R00425, EC 3.5.4.25). Catalysed by 3,4-dihydroxy 2-butanone 4-phosphate synthase / GTP cyclohydrolase II: VU15_02145.
2. 2,5-Diamino-6-(5-phospho-D-ribosylamino)pyrimidin-4(3H)-one <=> 5-Amino-6-(5'-phosphoribosylamino)uracil. 2,5-Diamino-6-(5-phospho-D-ribosylamino)pyrimidin-4(3H)-one + H2O <=> 5-Amino-6-(5'-phosphoribosylamino)uracil + Ammonia (R03459, EC 3.5.4.26). Catalysed by diaminohydroxyphosphoribosylaminopyrimidine deaminase / 5-amino-6-(5-phosphoribosylamino)uracil reductase: VU15_01770.
3. 5-Amino-6-(5'-phosphoribosylamino)uracil <=> 5-Amino-6-(5'-phospho-D-ribitylamino)uracil. 5-Amino-6-(5'-phospho-D-ribitylamino)uracil + NADP+ <=> 5-Amino-6-(5'-phosphoribosylamino)uracil + NADPH + H+ (R03458, EC 1.1.1.193). Catalysed by diaminohydroxyphosphoribosylaminopyrimidine deaminase / 5-amino-6-(5-phosphoribosylamino)uracil reductase: VU15_01770.
4. 5-Amino-6-(5'-phospho-D-ribitylamino)uracil <=> 5-Amino-6-(1-D-ribitylamino)uracil. Reaction R07280. No gene is listed for this step.
5. New starting compound: D-Ribulose 5-phosphate <=> L-3,4-Dihydroxybutan-2-one 4-phosphate. D-Ribulose 5-phosphate <=> L-3,4-Dihydroxybutan-2-one 4-phosphate + Formate (R07281, EC 4.1.99.12). Catalysed by 3,4-dihydroxy 2-butanone 4-phosphate synthase / GTP cyclohydrolase II: VU15_02145.
6. 5-Amino-6-(1-D-ribitylamino)uracil + L-3,4-Dihydroxybutan-2-one 4-phosphate <=> 6,7-Dimethyl-8-(D-ribityl)lumazine. 5-Amino-6-(1-D-ribitylamino)uracil + L-3,4-Dihydroxybutan-2-one 4-phosphate <=> 6,7-Dimethyl-8-(D-ribityl)lumazine + 2 H2O + Orthophosphate (R04457, EC 2.5.1.78). Catalysed by 6,7-dimethyl-8-ribityllumazine synthase: VU15_04075.
7. 6,7-Dimethyl-8-(D-ribityl)lumazine <=> Riboflavin. 2 6,7-Dimethyl-8-(D-ribityl)lumazine <=> Riboflavin + 5-Amino-6-(1-D-ribitylamino)uracil (R00066, EC 2.5.1.9). Catalysed by riboflavin synthase: VU15_12380.
8. Riboflavin <=> FMN. ATP + Riboflavin <=> ADP + FMN (R00549, EC 2.7.1.26). Catalysed by riboflavin kinase / FMN adenylyltransferase: VU15_20125.
9. FMN <=> FAD. ATP + FMN <=> Diphosphate + FAD (R00161, EC 2.7.7.2). Catalysed by riboflavin kinase / FMN adenylyltransferase: VU15_20125.

## C5 isoprenoid biosynthesis, non-mevalonate pathway (module M00096, partly present)
1. D-Glyceraldehyde 3-phosphate + Pyruvate <=> 1-Deoxy-D-xylulose 5-phosphate. Pyruvate + D-Glyceraldehyde 3-phosphate <=> 1-Deoxy-D-xylulose 5-phosphate + CO2 (R05636, EC 2.2.1.7). Catalysed by 1-deoxy-D-xylulose-5-phosphate synthase: VU15_03700, VU15_19870.
2. 1-Deoxy-D-xylulose 5-phosphate <=> 2-C-Methyl-D-erythritol 4-phosphate. 2-C-Methyl-D-erythritol 4-phosphate + NADP+ <=> 1-Deoxy-D-xylulose 5-phosphate + NADPH + H+ (R05688, EC 1.1.1.267). Catalysed by 1-deoxy-D-xylulose-5-phosphate reductoisomerase: VU15_16560.
3. 2-C-Methyl-D-erythritol 4-phosphate <=> 4-(Cytidine 5'-diphospho)-2-C-methyl-D-erythritol. 2-C-Methyl-D-erythritol 4-phosphate + CTP <=> 4-(Cytidine 5'-diphospho)-2-C-methyl-D-erythritol + Diphosphate (R05633, EC 2.7.7.60). Catalysed by 2-C-methyl-D-erythritol 4-phosphate cytidylyltransferase: VU15_17775.
4. 4-(Cytidine 5'-diphospho)-2-C-methyl-D-erythritol <=> 2-Phospho-4-(cytidine 5'-diphospho)-2-C-methyl-D-erythritol. 4-(Cytidine 5'-diphospho)-2-C-methyl-D-erythritol + ATP <=> 2-Phospho-4-(cytidine 5'-diphospho)-2-C-methyl-D-erythritol + ADP (R05634, EC 2.7.1.148). Catalysed by 4-diphosphocytidyl-2-C-methyl-D-erythritol kinase: VU15_11560.
5. 2-Phospho-4-(cytidine 5'-diphospho)-2-C-methyl-D-erythritol <=> 2-C-Methyl-D-erythritol 2,4-cyclodiphosphate. 2-Phospho-4-(cytidine 5'-diphospho)-2-C-methyl-D-erythritol <=> 2-C-Methyl-D-erythritol 2,4-cyclodiphosphate + CMP (R05637, EC 4.6.1.12). Catalysed by 2-C-methyl-D-erythritol 2,4-cyclodiphosphate synthase: VU15_18015.
6. 2-C-Methyl-D-erythritol 2,4-cyclodiphosphate <=> 1-Hydroxy-2-methyl-2-butenyl 4-diphosphate. 2-C-Methyl-D-erythritol 2,4-cyclodiphosphate + 2 Reduced ferredoxin <=> 1-Hydroxy-2-methyl-2-butenyl 4-diphosphate + H2O + 2 Oxidized ferredoxin (R08689, EC 1.17.7.1). Catalysed by (E)-4-hydroxy-3-methylbut-2-enyl-diphosphate synthase: VU15_20210. Alternatively: 1-Hydroxy-2-methyl-2-butenyl 4-diphosphate + H2O + Oxidized flavodoxin <=> 2-C-Methyl-D-erythritol 2,4-cyclodiphosphate + Reduced flavodoxin (R10859, EC 1.17.7.3). Catalysed by (E)-4-hydroxy-3-methylbut-2-enyl-diphosphate synthase: VU15_20210.
7. 1-Hydroxy-2-methyl-2-butenyl 4-diphosphate <=> Isopentenyl diphosphate. 1-Hydroxy-2-methyl-2-butenyl 4-diphosphate + 2 Reduced ferredoxin + 2 H+ <=> Isopentenyl diphosphate + 2 Oxidized ferredoxin + H2O (R05884, EC 1.17.7.4). Catalysed by 4-hydroxy-3-methylbut-2-en-1-yl diphosphate reductase: VU15_16785.
8. Isopentenyl diphosphate <=> Dimethylallyl diphosphate. Reaction R01123. No gene is listed for this step.

## Menaquinone biosynthesis, chorismate (+ polyprenyl-PP) => menaquinol (module M00116, partly present)
1. Chorismate <=> Isochorismate (R01717, EC 5.4.4.2). Catalysed by isochorismate synthase: VU15_05665.
2. Isochorismate <=> 2-Succinyl-5-enolpyruvyl-6-hydroxy-3-cyclohexene-1-carboxylate. Isochorismate + 2-Oxoglutarate <=> 2-Succinyl-5-enolpyruvyl-6-hydroxy-3-cyclohexene-1-carboxylate + CO2 (R08165, EC 2.2.1.9). Catalysed by 2-succinyl-5-enolpyruvyl-6-hydroxy-3-cyclohexene-1-carboxylate synthase: VU15_05670.
3. 2-Succinyl-5-enolpyruvyl-6-hydroxy-3-cyclohexene-1-carboxylate <=> (1R,6R)-6-Hydroxy-2-succinylcyclohexa-2,4-diene-1-carboxylate. Reaction R08166. No gene is listed for this step.
4. (1R,6R)-6-Hydroxy-2-succinylcyclohexa-2,4-diene-1-carboxylate <=> 2-Succinylbenzoate. 2-Succinylbenzoate + H2O <=> (1R,6R)-6-Hydroxy-2-succinylcyclohexa-2,4-diene-1-carboxylate (R04031, EC 4.2.1.113). Catalysed by o-succinylbenzoate synthase: VU15_05685.
5. 2-Succinylbenzoate <=> 2-Succinylbenzoyl-CoA. ATP + 2-Succinylbenzoate + CoA <=> AMP + Diphosphate + 2-Succinylbenzoyl-CoA (R04030, EC 6.2.1.26). Catalysed by o-succinylbenzoate---CoA ligase: VU15_05690.
6. 2-Succinylbenzoyl-CoA <=> 1,4-Dihydroxy-2-naphthoyl-CoA. 2-Succinylbenzoyl-CoA <=> 1,4-Dihydroxy-2-naphthoyl-CoA + H2O (R07263, EC 4.1.3.36). Catalysed by naphthoate synthase: VU15_05680.
7. 1,4-Dihydroxy-2-naphthoyl-CoA <=> 1,4-Dihydroxy-2-naphthoate. Reaction R07262. No gene is listed for this step.
8. 1,4-Dihydroxy-2-naphthoate + all-trans-Polyprenyl diphosphate <=> Demethylmenaquinol. all-trans-Polyprenyl diphosphate + 1,4-Dihydroxy-2-naphthoate <=> Demethylmenaquinol + Diphosphate + CO2 (R10757, EC 2.5.1.74). Catalysed by 1,4-dihydroxy-2-naphthoate polyprenyltransferase: VU15_16615.
9. Demethylmenaquinol <=> Menaquinol. Demethylmenaquinol + S-Adenosyl-L-methionine <=> Menaquinol + S-Adenosyl-L-homocysteine (R09736, EC 2.1.1.163). Catalysed by demethylmenaquinone methyltransferase / 2-methoxy-6-polyprenyl-1,4-benzoquinol methylase: VU15_03890.

## Shikimate pathway, phosphoenolpyruvate + erythrose-4P => chorismate (module M00022, partly present)
1. Phosphoenolpyruvate + D-Erythrose 4-phosphate <=> 2-Dehydro-3-deoxy-D-arabino-heptonate 7-phosphate. Reaction R01826. No gene is listed for this step.
2. 2-Dehydro-3-deoxy-D-arabino-heptonate 7-phosphate <=> 3-Dehydroquinate. 2-Dehydro-3-deoxy-D-arabino-heptonate 7-phosphate <=> 3-Dehydroquinate + Orthophosphate (R03083, EC 4.2.3.4). Catalysed by 3-dehydroquinate synthase: VU15_03095.
3. 3-Dehydroquinate <=> 3-Dehydroshikimate. 3-Dehydroquinate <=> 3-Dehydroshikimate + H2O (R03084, EC 4.2.1.10). Catalysed by 3-dehydroquinate dehydratase II: VU15_20795.
4. 3-Dehydroshikimate <=> Shikimate. Reaction R02413. No gene is listed for this step.
5. Shikimate <=> Shikimate 3-phosphate. ATP + Shikimate <=> ADP + Shikimate 3-phosphate (R02412, EC 2.7.1.71). Catalysed by shikimate kinase: VU15_00510.
6. Shikimate 3-phosphate <=> 5-O-(1-Carboxyvinyl)-3-phosphoshikimate. Phosphoenolpyruvate + Shikimate 3-phosphate <=> Orthophosphate + 5-O-(1-Carboxyvinyl)-3-phosphoshikimate (R03460, EC 2.5.1.19). Catalysed by 3-phosphoshikimate 1-carboxyvinyltransferase: VU15_03030.
7. 5-O-(1-Carboxyvinyl)-3-phosphoshikimate <=> Chorismate. 5-O-(1-Carboxyvinyl)-3-phosphoshikimate <=> Chorismate + Orthophosphate (R01714, EC 4.2.3.5). Catalysed by chorismate synthase: VU15_17005.

## Threonine biosynthesis, aspartate => homoserine => threonine (module M00018, partly present)
1. L-Aspartate <=> 4-Phospho-L-aspartate. Reaction R00480 (VU15_02050, VU15_12945, VU15_02210), as in step 1 of module M00527.
2. 4-Phospho-L-aspartate <=> L-Aspartate 4-semialdehyde. Reaction R02291 (VU15_01470), as in step 2 of module M00527.
3. L-Aspartate 4-semialdehyde <=> L-Homoserine. L-Homoserine + NAD+ <=> L-Aspartate 4-semialdehyde + NADH + H+ (R01773, EC 1.1.1.3). Catalysed by bifunctional aspartokinase / homoserine dehydrogenase 1: VU15_02210. Alternatively: L-Homoserine + NADP+ <=> L-Aspartate 4-semialdehyde + NADPH + H+ (R01775, EC 1.1.1.3). Catalysed by bifunctional aspartokinase / homoserine dehydrogenase 1: VU15_02210.
4. L-Homoserine <=> O-Phospho-L-homoserine. Reaction R01771. No gene is listed for this step.
5. O-Phospho-L-homoserine <=> L-Threonine. O-Phospho-L-homoserine + H2O <=> L-Threonine + Orthophosphate (R01466, EC 4.2.3.1). Catalysed by threonine synthase: VU15_02220.

## Glyoxylate cycle (module M00012, partly present)
1. Acetyl-CoA + Oxaloacetate <=> Citrate. Citrate + CoA <=> Acetyl-CoA + H2O + Oxaloacetate (R00351, EC 2.3.3.5). Catalysed by 2-methylcitrate synthase: VU15_16810.
2. Citrate <=> cis-Aconitate. Citrate <=> cis-Aconitate + H2O (R01325, EC 4.2.1.3). Catalysed by aconitate hydratase A / 2-methylisocitrate dehydratase: VU15_16820.
3. cis-Aconitate <=> Isocitrate. Isocitrate <=> cis-Aconitate + H2O (R01900, EC 4.2.1.3). Catalysed by aconitate hydratase A / 2-methylisocitrate dehydratase: VU15_16820.
4. Isocitrate <=> Glyoxylate. Reaction R00479. No gene is listed for this step.
5. Acetyl-CoA + Glyoxylate => (S)-Malate. Reaction R00472 or R00473 then R10612. No gene is listed for this step.
6. (S)-Malate <=> Oxaloacetate. (S)-Malate + NAD+ <=> Oxaloacetate + NADH + H+ (R00342, EC 1.1.1.37). Catalysed by malate dehydrogenase: VU15_01885, VU15_17890.

## Ornithine-ammonia cycle (module M00978, partly present)
1. Ammonia <=> L-Glutamine. ATP + L-Glutamate + Ammonia <=> ADP + Orthophosphate + L-Glutamine (R00253, EC 6.3.1.2). Catalysed by glutamine synthetase: VU15_04455, VU15_09760.
2. L-Glutamine <=> Carbamoyl phosphate. 2 ATP + L-Glutamine + HCO3- + H2O <=> 2 ADP + Orthophosphate + L-Glutamate + Carbamoyl phosphate (R00575, EC 6.3.5.5). Catalysed by carbamoyl-phosphate synthase large subunit: VU15_11835, VU15_18160; carbamoyl-phosphate synthase small subunit: VU15_11840.
3. Carbamoyl phosphate <=> L-Citrulline. Reaction R01398. No gene is listed for this step.
4. L-Citrulline <=> N-(L-Arginino)succinate. ATP + L-Citrulline + L-Aspartate <=> AMP + Diphosphate + N-(L-Arginino)succinate (R01954, EC 6.3.4.5). Catalysed by argininosuccinate synthase: VU15_01845.
5. N-(L-Arginino)succinate <=> L-Arginine. N-(L-Arginino)succinate <=> Fumarate + L-Arginine (R01086, EC 4.3.2.1). Catalysed by argininosuccinate lyase: VU15_01795.
6. L-Arginine <=> CO2 + Ammonia. Reaction R13308. No gene is listed for this step.

## Phenylalanine biosynthesis, chorismate => phenylpyruvate => phenylalanine (module M00024, partly present)
1. Chorismate <=> Prephenate (R01715, EC 5.4.99.5). Catalysed by chorismate mutase: VU15_17685.
2. Prephenate <=> Phenylpyruvate. Prephenate <=> Phenylpyruvate + H2O + CO2 (R01373, EC 4.2.1.51). Catalysed by prephenate dehydratase: VU15_17675.
3. Phenylpyruvate <=> L-Phenylalanine. L-Phenylalanine + 2-Oxoglutarate <=> Phenylpyruvate + L-Glutamate (R00694, EC 2.6.1.1, 2.6.1.9). Catalysed by aspartate aminotransferase: VU15_02150, VU15_06690; histidinol-phosphate aminotransferase: VU15_13625.

## C10-C20 isoprenoid biosynthesis, bacteria (module M00364, partly present)
1. Dimethylallyl diphosphate + Isopentenyl diphosphate <=> Geranyl diphosphate. Dimethylallyl diphosphate + Isopentenyl diphosphate <=> Diphosphate + Geranyl diphosphate (R01658, EC 2.5.1.1). Catalysed by geranylgeranyl diphosphate synthase, type II: VU15_16770.
2. Geranyl diphosphate + Isopentenyl diphosphate <=> trans,trans-Farnesyl diphosphate. Geranyl diphosphate + Isopentenyl diphosphate <=> Diphosphate + trans,trans-Farnesyl diphosphate (R02003, EC 2.5.1.10). Catalysed by geranylgeranyl diphosphate synthase, type II: VU15_16770.
3. trans,trans-Farnesyl diphosphate + Isopentenyl diphosphate <=> Geranylgeranyl diphosphate. trans,trans-Farnesyl diphosphate + Isopentenyl diphosphate <=> Diphosphate + Geranylgeranyl diphosphate (R02061, EC 2.5.1.29). Catalysed by geranylgeranyl diphosphate synthase, type II: VU15_16770.

## Leucine biosynthesis, 2-oxoisovalerate => 2-oxoisocaproate (module M00432, partly present)
1. 3-Methyl-2-oxobutanoic acid + Acetyl-CoA <=> alpha-Isopropylmalate. alpha-Isopropylmalate + CoA <=> Acetyl-CoA + 3-Methyl-2-oxobutanoic acid + H2O (R01213, EC 2.3.3.13). Catalysed by 2-isopropylmalate synthase: VU15_15395.
2. alpha-Isopropylmalate <=> (2R,3S)-3-Isopropylmalate. alpha-Isopropylmalate <=> 2-Isopropylmaleate + H2O (R03968, EC 4.2.1.33). Catalysed by 3-isopropylmalate/(R)-2-methylmalate dehydratase large subunit: VU15_15390; 3-isopropylmalate/(R)-2-methylmalate dehydratase small subunit: VU15_15385. Then: (2R,3S)-3-Isopropylmalate <=> 2-Isopropylmaleate + H2O (R04001, EC 4.2.1.33). Catalysed by 3-isopropylmalate/(R)-2-methylmalate dehydratase large subunit: VU15_15390; 3-isopropylmalate/(R)-2-methylmalate dehydratase small subunit: VU15_15385.
3. (2R,3S)-3-Isopropylmalate => 4-Methyl-2-oxopentanoate. Reaction R04426 then R01652. No gene is listed for this step.

## dTDP-L-olivose biosynthesis (module M00801, partly present)
1. dTDP-4-oxo-6-deoxy-D-glucose <=> dTDP-3,4-dioxo-2,6-dideoxy-D-glucose. dTDP-4-oxo-6-deoxy-D-glucose <=> dTDP-3,4-dioxo-2,6-dideoxy-D-glucose + H2O (R05518, EC 4.2.1.159). Catalysed by dTDP-4-dehydro-6-deoxy-alpha-D-glucopyranose 2,3-dehydratase: VU15_03400.
2. dTDP-3,4-dioxo-2,6-dideoxy-D-glucose <=> dTDP-4-oxo-2,6-dideoxy-D-glucose. dTDP-3,4-dioxo-2,6-dideoxy-D-glucose + NADPH + H+ <=> dTDP-4-oxo-2,6-dideoxy-D-glucose + NADP+ (R05526, EC 1.1.1.384). Catalysed by dTDP-3,4-didehydro-2,6-dideoxy-alpha-D-glucose 3-reductase: VU15_03405.
3. dTDP-4-oxo-2,6-dideoxy-D-glucose <=> dTDP-4-oxo-2,6-dideoxy-L-mannose. Reaction R08597. No gene is listed for this step.
4. dTDP-4-oxo-2,6-dideoxy-L-mannose <=> dTDP-L-olivose. Reaction R06434. No gene is listed for this step.

## Further reactions
Hydroxymethylbilane <=> Uroporphyrinogen III. Hydroxymethylbilane <=> Uroporphyrinogen III + H2O (R03165, EC 4.2.1.75). Catalysed by uroporphyrinogen-III synthase: VU15_21585.
Uroporphyrinogen III <=> Coproporphyrinogen III. Uroporphyrinogen III <=> Coproporphyrinogen III + 4 CO2 (R03197, EC 4.1.1.37). Catalysed by uroporphyrinogen decarboxylase: VU15_13025.
Coproporphyrinogen III <=> Protoporphyrinogen IX. Coproporphyrinogen III + 2 S-Adenosyl-L-methionine <=> Protoporphyrinogen IX + 2 CO2 + 2 L-Methionine + 2 5'-Deoxyadenosine (R06895, EC 1.3.98.3). Catalysed by oxygen-independent coproporphyrinogen III oxidase: VU15_08020, VU15_08180.
Protoporphyrinogen IX <=> Protoporphyrin. Protoporphyrinogen IX + 3 Oxygen <=> Protoporphyrin + 3 Hydrogen peroxide (R03222, EC 1.3.3.4). Catalysed by protoporphyrinogen/coproporphyrinogen III oxidase: VU15_08175.
2-Phosphoglycolate <=> Glycolate. 2-Phosphoglycolate + H2O <=> Glycolate + Orthophosphate (R01334, EC 3.1.3.18). Catalysed by phosphoglycolate phosphatase: VU15_03715, VU15_04340, VU15_15615.
Hydrogen peroxide <=> Oxygen. 2 Hydrogen peroxide <=> Oxygen + 2 H2O (R00009, EC 1.11.1.6). Catalysed by catalase: VU15_05380.
Glycine <=> L-Serine. 5,10-Methylenetetrahydrofolate + Glycine + H2O <=> Tetrahydrofolate + L-Serine (R00945, EC 2.1.2.1). Catalysed by glycine hydroxymethyltransferase: glyA (VU15_09570).
Hydroxypyruvate <=> D-Glycerate. D-Glycerate + NAD+ <=> Hydroxypyruvate + NADH + H+ (R01388, EC 1.1.1.29). Catalysed by glycerate dehydrogenase: VU15_08030.
Glycine <=> Ammonia. Glycine + Tetrahydrofolate + NAD+ <=> 5,10-Methylenetetrahydrofolate + Ammonia + CO2 + NADH + H+ (R01221, EC 1.4.1.27). Catalysed by glycine cleavage system P protein (glycine dehydrogenase): VU15_08765; dihydrolipoyl dehydrogenase: VU15_06840, VU15_21415; glycine cleavage system T protein (aminomethyltransferase): VU15_05615; glycine cleavage system H protein: VU15_20200.
2-Methoxy-6-all-trans-polyprenyl-1,4-benzoquinol <=> 5-Methoxy-2-methyl-3-(all-trans-polyprenyl)benzene-1,4-diol. S-Adenosyl-L-methionine + 2-Methoxy-6-all-trans-polyprenyl-1,4-benzoquinol <=> S-Adenosyl-L-homocysteine + 5-Methoxy-2-methyl-3-(all-trans-polyprenyl)benzene-1,4-diol (R09737, EC 2.1.1.201). Catalysed by demethylmenaquinone methyltransferase / 2-methoxy-6-polyprenyl-1,4-benzoquinol methylase: VU15_03890.
D-Fructose 6-phosphate <=> D-Mannose 6-phosphate. D-Mannose 6-phosphate <=> D-Fructose 6-phosphate (R00772, EC 5.3.1.8). Catalysed by mannose-6-phosphate isomerase: VU15_06995.
D-Mannose 6-phosphate <=> D-Mannose 1-phosphate (R01818, EC 5.4.2.8). Catalysed by phosphomannomutase: VU15_17430.
D-Mannose 1-phosphate <=> GDP-mannose. GTP + D-Mannose 1-phosphate <=> Diphosphate + GDP-mannose (R00885, EC 2.7.7.13). Catalysed by mannose-1-phosphate guanylyltransferase: VU15_12625, VU15_20020.
Anthraniloyl-CoA <=> 2-Methylquinolin-4-ol. Anthraniloyl-CoA + 2 Malonyl-CoA <=> 2-Methylquinolin-4-ol + 3 CO2 + 3 CoA (R12049, EC 2.3.1.-). Catalysed by acyl carrier protein: VU15_00440, VU15_05970, VU15_06435, VU15_14620.
Indoleglycerol phosphate <=> Indole. Indoleglycerol phosphate <=> Indole + D-Glyceraldehyde 3-phosphate (R02340, EC 4.2.1.20). Catalysed by tryptophan synthase alpha chain: VU15_11940; tryptophan synthase beta chain: VU15_11910; tryptophan synthase beta chain: VU15_05365.
L-Methionine <=> S-Adenosyl-L-methionine. Orthophosphate + Diphosphate + S-Adenosyl-L-methionine <=> ATP + L-Methionine + H2O (R00177, EC 2.5.1.6). Catalysed by S-adenosylmethionine synthetase: VU15_21570.
ADP-glucose <=> Amylose. ADP-glucose + Amylose <=> ADP + Amylose (R02421, EC 2.4.1.21). Catalysed by starch synthase: VU15_04300.
